One subsystem of Model Exported from COBRA Toolbox (emilpaulitz/PCM), a genome-scale metabolic model of an organism or community that the file does not name: 56 reactions and 25 genes.

1. (S)-malate:NAD+ oxidoreductase (decarboxylating), EC 1.1.1.38, 1.1.1.39
   Malate + NAD+ + 0.448643 prot_standard → NADH + Pyruvate + CO2, carbon dioxide  (chloroplast)
   Note: Imported from aragem model, gpr from Uniprot

2. RuBisCO, EC 4.1.1.39
   H2O, water + Ribulose 1,5-bisphosphate + CO2, carbon dioxide + 1.14905 prot_G00120 + 3.58774 prot_O03042 → 2 H+, proton + 2 3-Phosphoglycerate + rubisco carboxylation/oxygenation constraint  (chloroplast)
   Genes: ATCol_0_1G58520 and AtCg00490

3. (S)-malate:NADP+ oxidoreductase (reversible), EC 1.1.1.82
   NADPH + Oxaloacetate + H+, proton + 0.00736568 prot_G01366 → NADP+ + Malate  (chloroplast)
   Genes: ATCol_0_5G55590

4. (S)-malate:NADP+ oxidoreductase, EC 1.1.1.82
   NADP+ + Malate + 0.00736568 prot_G01366 → NADPH + Oxaloacetate + H+, proton  (chloroplast)
   Genes: ATCol_0_5G55590

5. phosphate:oxaloacetate carboxy-lyase (adding phosphate;phosphoenolpyruvate-forming), EC 4.1.1.31
   Orthophosphate + Oxaloacetate + H+, proton + 0.448643 prot_standard → H2O, water + Phosphoenolpyruvate + CO2, carbon dioxide  (chloroplast)
   Note: Imported from aragem model, gpr from Uniprot

6. D-Fructose-1,6-bisphosphate 1-phosphohydrolase, EC 3.1.3.11
   H2O, water + Fructose 1,6-bisphosphate + 4.18011 prot_G00670 → Orthophosphate + 2 H+, proton + D-Fructose 6-phosphate  (chloroplast)
   Genes: ATCol_0_3G48060

7. D-glyceraldehyde-3-phosphate:NAD+ oxidoreductase (phosphorylating) (reversible), EC 1.2.1.12, 1.2.1.59
   NADH + H+, proton + 3-Phospho-D-glyceroyl phosphate + 0.140667 prot_G00037 → Orthophosphate + Glyceraldehyde 3-phosphate + NAD+  (chloroplast)
   Genes: ATCol_0_1G24610

8. D-glyceraldehyde-3-phosphate aldose-ketose-isomerase, EC 5.3.1.1
   Glyceraldehyde 3-phosphate + 0.00227774 prot_G00497 → glycerone phosphate  (chloroplast)
   Genes: ATCol_0_2G27000

9. D-glyceraldehyde-3-phosphate aldose-ketose-isomerase (reversible), EC 5.3.1.1
   glycerone phosphate + 0.00711163 prot_G00497 → Glyceraldehyde 3-phosphate  (chloroplast)
   Genes: ATCol_0_2G27000

10. D-glyceraldehyde-3-phosphate:NAD+ oxidoreductase (phosphorylating), EC 1.2.1.12, 1.2.1.59
   Orthophosphate + Glyceraldehyde 3-phosphate + NAD+ + 0.0862292 prot_G00037 → NADH + H+, proton + 3-Phospho-D-glyceroyl phosphate  (chloroplast)
   Genes: ATCol_0_1G24610

11. D-glyceraldehyde-3-phosphate:NAD+ oxidoreductase (phosphorylating) (reversible), EC 1.2.1.12, 1.2.1.59
   NADH + H+, proton + 3-Phospho-D-glyceroyl phosphate + 0.140475 prot_G00163 → Orthophosphate + Glyceraldehyde 3-phosphate + NAD+  (chloroplast)
   Genes: ATCol_0_1G69980

12. D-glyceraldehyde-3-phosphate:NAD+ oxidoreductase (phosphorylating), EC 1.2.1.12, 1.2.1.59
   Orthophosphate + Glyceraldehyde 3-phosphate + NAD+ + 0.0861111 prot_G00163 → NADH + H+, proton + 3-Phospho-D-glyceroyl phosphate  (chloroplast)
   Genes: ATCol_0_1G69980

13. D-glyceraldehyde-3-phosphate:NADP+ oxidoreductase (phosphorylating), EC 1.2.1.13, 1.2.1.59
   NADPH + H+, proton + 3-Phospho-D-glyceroyl phosphate + 0.0234215 prot_G00871 → NADP+ + Orthophosphate + Glyceraldehyde 3-phosphate  (chloroplast)
   Genes: ATCol_0_3G34630

14. D-Fructose 6-phosphate:D-glyceraldehyde-3-phosphate glycolaldehyde transferase, EC 2.2.1.1
   D-Fructose 6-phosphate + Glyceraldehyde 3-phosphate + 0.173234 prot_G00478 → 2 H+, proton + Xylulose 5-phosphate + Erythrose 4-phosphate  (chloroplast)
   Genes: ATCol_0_2G49600

15. D-glyceraldehyde-3-phosphate:NADP+ oxidoreductase (phosphorylating), EC 1.2.1.13, 1.2.1.59
   NADPH + H+, proton + 3-Phospho-D-glyceroyl phosphate + 0.0236224 prot_G00109 + 0.0262377 prot_G00227 → NADP+ + Orthophosphate + Glyceraldehyde 3-phosphate  (chloroplast)
   Genes: ATCol_0_1G21420 and ATCol_0_1G41370

16. D-Fructose 6-phosphate:D-glyceraldehyde-3-phosphate glycolaldehyde transferase, EC 2.2.1.1
   D-Fructose 6-phosphate + Glyceraldehyde 3-phosphate + 0.173354 prot_G00816 → 2 H+, proton + Xylulose 5-phosphate + Erythrose 4-phosphate  (chloroplast)
   Genes: ATCol_0_3G54120

17. D-glyceraldehyde-3-phosphate:NADP+ oxidoreductase (phosphorylating), EC 1.2.1.13, 1.2.1.59
   NADPH + H+, proton + 3-Phospho-D-glyceroyl phosphate + 0.0236224 prot_G00109 + 0.0234215 prot_G00871 → NADP+ + Orthophosphate + Glyceraldehyde 3-phosphate  (chloroplast)
   Genes: ATCol_0_1G21420 and ATCol_0_3G34630

18. D-fructose-1,6-bisphosphate D-glyceraldehyde-3-phosphate-lyase (glycerone-phosphate-forming) (reversible), EC 4.1.2.13
   4 H+, proton + glycerone phosphate + Glyceraldehyde 3-phosphate + 1.22417 prot_G00567 → Fructose 1,6-bisphosphate  (chloroplast)
   Genes: ATCol_0_2G15630

19. D-fructose-1,6-bisphosphate D-glyceraldehyde-3-phosphate-lyase (glycerone-phosphate-forming), EC 4.1.2.13
   Fructose 1,6-bisphosphate + 0.151835 prot_G00567 → 4 H+, proton + glycerone phosphate + Glyceraldehyde 3-phosphate  (chloroplast)
   Genes: ATCol_0_2G15630

20. D-glyceraldehyde-3-phosphate:NADP+ oxidoreductase (phosphorylating), EC 1.2.1.13, 1.2.1.59
   NADPH + H+, proton + 3-Phospho-D-glyceroyl phosphate + 0.0262377 prot_G00227 + 0.0234215 prot_G00871 → NADP+ + Orthophosphate + Glyceraldehyde 3-phosphate  (chloroplast)
   Genes: ATCol_0_1G41370 and ATCol_0_3G34630

21. D-fructose-1,6-bisphosphate D-glyceraldehyde-3-phosphate-lyase (glycerone-phosphate-forming) (reversible), EC 4.1.2.13
   4 H+, proton + glycerone phosphate + Glyceraldehyde 3-phosphate + 1.24014 prot_G00574 → Fructose 1,6-bisphosphate  (chloroplast)
   Genes: ATCol_0_2G27150

22. D-fructose-1,6-bisphosphate D-glyceraldehyde-3-phosphate-lyase (glycerone-phosphate-forming), EC 4.1.2.13
   Fructose 1,6-bisphosphate + 0.153816 prot_G00574 → 4 H+, proton + glycerone phosphate + Glyceraldehyde 3-phosphate  (chloroplast)
   Genes: ATCol_0_2G27150

23. D-Fructose 6-phosphate:D-glyceraldehyde-3-phosphate glycolaldehyde transferase (reversible), EC 2.2.1.1
   2 H+, proton + Xylulose 5-phosphate + Erythrose 4-phosphate + 0.173234 prot_G00478 → D-Fructose 6-phosphate + Glyceraldehyde 3-phosphate  (chloroplast)
   Genes: ATCol_0_2G49600

24. D-fructose-1,6-bisphosphate D-glyceraldehyde-3-phosphate-lyase (glycerone-phosphate-forming) (reversible), EC 4.1.2.13
   4 H+, proton + glycerone phosphate + Glyceraldehyde 3-phosphate + 1.24274 prot_G01026 → Fructose 1,6-bisphosphate  (chloroplast)
   Genes: ATCol_0_4G49800

25. D-fructose-1,6-bisphosphate D-glyceraldehyde-3-phosphate-lyase (glycerone-phosphate-forming), EC 4.1.2.13
   Fructose 1,6-bisphosphate + 0.154139 prot_G01026 → 4 H+, proton + glycerone phosphate + Glyceraldehyde 3-phosphate  (chloroplast)
   Genes: ATCol_0_4G49800

26. D-Fructose 6-phosphate:D-glyceraldehyde-3-phosphate glycolaldehyde transferase (reversible), EC 2.2.1.1
   2 H+, proton + Xylulose 5-phosphate + Erythrose 4-phosphate + 0.173354 prot_G00816 → D-Fructose 6-phosphate + Glyceraldehyde 3-phosphate  (chloroplast)
   Genes: ATCol_0_3G54120

27. D-xylulose-5-phosphate:thiamin diphosphate glycolaldehydetransferase; (reversible), EC 2.2.1.1
   Glyceraldehyde 3-phosphate + alpha,beta-Dihydroxyethyl-TPP + 0.173234 prot_G00478 → ThPP, Thiamine pyrophosphate + 2 H+, proton + Xylulose 5-phosphate  (chloroplast)
   Genes: ATCol_0_2G49600

28. D-xylulose-5-phosphate:thiamin diphosphate glycolaldehydetransferase;, EC 2.2.1.1
   ThPP, Thiamine pyrophosphate + 2 H+, proton + Xylulose 5-phosphate + 0.173234 prot_G00478 → Glyceraldehyde 3-phosphate + alpha,beta-Dihydroxyethyl-TPP  (chloroplast)
   Genes: ATCol_0_2G49600

29. D-xylulose-5-phosphate:thiamin diphosphate glycolaldehydetransferase; (reversible), EC 2.2.1.1
   Glyceraldehyde 3-phosphate + alpha,beta-Dihydroxyethyl-TPP + 0.173354 prot_G00816 → ThPP, Thiamine pyrophosphate + 2 H+, proton + Xylulose 5-phosphate  (chloroplast)
   Genes: ATCol_0_3G54120

30. D-xylulose-5-phosphate:thiamin diphosphate glycolaldehydetransferase;, EC 2.2.1.1
   ThPP, Thiamine pyrophosphate + 2 H+, proton + Xylulose 5-phosphate + 0.173354 prot_G00816 → Glyceraldehyde 3-phosphate + alpha,beta-Dihydroxyethyl-TPP  (chloroplast)
   Genes: ATCol_0_3G54120

31. D-sedoheptulose-7-phosphate:thiamin diphosphate glycolaldehydetransferase (reversible), EC 2.2.1.1
   D-Ribose 5-phosphate + alpha,beta-Dihydroxyethyl-TPP + 0.173234 prot_G00478 → ThPP, Thiamine pyrophosphate + 2 H+, proton + Sedoheptulose 7-phosphate  (chloroplast)
   Genes: ATCol_0_2G49600

32. D-sedoheptulose-7-phosphate:thiamin diphosphate glycolaldehydetransferase, EC 2.2.1.1
   ThPP, Thiamine pyrophosphate + 2 H+, proton + Sedoheptulose 7-phosphate + 0.173234 prot_G00478 → D-Ribose 5-phosphate + alpha,beta-Dihydroxyethyl-TPP  (chloroplast)
   Genes: ATCol_0_2G49600

33. D-ribose-5-phosphate aldose-ketose-isomerase, EC 5.3.1.6
   D-Ribose 5-phosphate + 0.000129888 prot_G00735 → Ribulose 5-phosphate  (chloroplast)
   Genes: ATCol_0_3G13660

34. D-ribose-5-phosphate aldose-ketose-isomerase (reversible), EC 5.3.1.6
   Ribulose 5-phosphate + 0.00196342 prot_G00735 → D-Ribose 5-phosphate  (chloroplast)
   Genes: ATCol_0_3G13660

35. D-ribose-5-phosphate aldose-ketose-isomerase, EC 5.3.1.6
   D-Ribose 5-phosphate + 0.000143221 prot_G01420 → Ribulose 5-phosphate  (chloroplast)
   Genes: ATCol_0_5G42580

36. D-ribose-5-phosphate aldose-ketose-isomerase (reversible), EC 5.3.1.6
   Ribulose 5-phosphate + 0.00216497 prot_G01420 → D-Ribose 5-phosphate  (chloroplast)
   Genes: ATCol_0_5G42580

37. D-sedoheptulose-7-phosphate:thiamin diphosphate glycolaldehydetransferase (reversible), EC 2.2.1.1
   D-Ribose 5-phosphate + alpha,beta-Dihydroxyethyl-TPP + 0.173354 prot_G00816 → ThPP, Thiamine pyrophosphate + 2 H+, proton + Sedoheptulose 7-phosphate  (chloroplast)
   Genes: ATCol_0_3G54120

38. D-sedoheptulose-7-phosphate:thiamin diphosphate glycolaldehydetransferase, EC 2.2.1.1
   ThPP, Thiamine pyrophosphate + 2 H+, proton + Sedoheptulose 7-phosphate + 0.173354 prot_G00816 → D-Ribose 5-phosphate + alpha,beta-Dihydroxyethyl-TPP  (chloroplast)
   Genes: ATCol_0_3G54120

39. Ru5P kinase, EC 2.7.1.19
   Adenosine 5-triphosphate + Ribulose 5-phosphate + 0.0168559 prot_G00374 → Adenosine 5-diphosphate + H+, proton + Ribulose 1,5-bisphosphate  (chloroplast)
   Genes: ATCol_0_1G38050

40. ATP:3-phospho-D-glycerate 1-phosphotransferase (reversible), EC 2.7.2.3
   Adenosine 5-diphosphate + 3-Phospho-D-glyceroyl phosphate + 0.00435667 prot_G00099 → Adenosine 5-triphosphate + 3-Phosphoglycerate  (chloroplast)
   Genes: ATCol_0_1G50140

41. ATP:3-phospho-D-glycerate 1-phosphotransferase, EC 2.7.2.3
   Adenosine 5-triphosphate + 3-Phosphoglycerate + 0.135432 prot_G00099 → Adenosine 5-diphosphate + 3-Phospho-D-glyceroyl phosphate  (chloroplast)
   Genes: ATCol_0_1G50140

42. ATP:3-phospho-D-glycerate 1-phosphotransferase (reversible), EC 2.7.2.3
   Adenosine 5-diphosphate + 3-Phospho-D-glyceroyl phosphate + 0.00436922 prot_G00789 → Adenosine 5-triphosphate + 3-Phosphoglycerate  (chloroplast)
   Genes: ATCol_0_3G21090

43. ATP:3-phospho-D-glycerate 1-phosphotransferase, EC 2.7.2.3
   Adenosine 5-triphosphate + 3-Phosphoglycerate + 0.135823 prot_G00789 → Adenosine 5-diphosphate + 3-Phospho-D-glyceroyl phosphate  (chloroplast)
   Genes: ATCol_0_3G21090

44. RuBisCO, EC 4.1.1.39
   H2O, water + Ribulose 1,5-bisphosphate + CO2, carbon dioxide + 1.15244 prot_G01371 + 3.58774 prot_O03042 → 2 H+, proton + 2 3-Phosphoglycerate + rubisco carboxylation/oxygenation constraint  (chloroplast)
   Genes: ATCol_0_5G36960 and AtCg00490

45. RuBisCO, EC 4.1.1.39
   H2O, water + Ribulose 1,5-bisphosphate + CO2, carbon dioxide + 1.15257 prot_G01222 + 3.58774 prot_O03042 → 2 H+, proton + 2 3-Phosphoglycerate + rubisco carboxylation/oxygenation constraint  (chloroplast)
   Genes: ATCol_0_5G36970 and AtCg00490

46. sedoheptulose 1,7-bisphosphate D-glyceraldehyde-3-phosphate-lyase (reversible), EC 4.1.2.13
   glycerone phosphate + Erythrose 4-phosphate + 1.22417 prot_G00567 → Sedoheptulose 1,7-bisphosphate  (chloroplast)
   Genes: ATCol_0_2G15630

47. sedoheptulose 1,7-bisphosphate D-glyceraldehyde-3-phosphate-lyase, EC 4.1.2.13
   Sedoheptulose 1,7-bisphosphate + 3264.44 prot_G00567 → glycerone phosphate + Erythrose 4-phosphate  (chloroplast)
   Genes: ATCol_0_2G15630

48. sedoheptulose 1,7-bisphosphate D-glyceraldehyde-3-phosphate-lyase (reversible), EC 4.1.2.13
   glycerone phosphate + Erythrose 4-phosphate + 1.24014 prot_G00574 → Sedoheptulose 1,7-bisphosphate  (chloroplast)
   Genes: ATCol_0_2G27150

49. sedoheptulose 1,7-bisphosphate D-glyceraldehyde-3-phosphate-lyase, EC 4.1.2.13
   Sedoheptulose 1,7-bisphosphate + 3307.04 prot_G00574 → glycerone phosphate + Erythrose 4-phosphate  (chloroplast)
   Genes: ATCol_0_2G27150

50. sedoheptulose 1,7-bisphosphate D-glyceraldehyde-3-phosphate-lyase (reversible), EC 4.1.2.13
   glycerone phosphate + Erythrose 4-phosphate + 1.24274 prot_G01026 → Sedoheptulose 1,7-bisphosphate  (chloroplast)
   Genes: ATCol_0_4G49800

51. sedoheptulose 1,7-bisphosphate D-glyceraldehyde-3-phosphate-lyase, EC 4.1.2.13
   Sedoheptulose 1,7-bisphosphate + 3313.98 prot_G01026 → glycerone phosphate + Erythrose 4-phosphate  (chloroplast)
   Genes: ATCol_0_4G49800

52. Sedoheptulose 1,7-bisphosphate 1-phosphohydrolase, EC 3.1.3.11, 3.1.3.37
   H2O, water + Sedoheptulose 1,7-bisphosphate + 2.33512 prot_G00774 → Orthophosphate + Sedoheptulose 7-phosphate  (chloroplast)
   Genes: ATCol_0_3G49710

53. L-Aspartate:2-oxoglutarate aminotransferase (reversible), EC 2.6.1.1
   Glutamate + Oxaloacetate + 0.0205236 prot_G00558 → alpha-Ketoglutarate, 2-Oxoglutarate + Aspartate  (chloroplast)
   Genes: ATCol_0_2G27900

54. L-Aspartate:2-oxoglutarate aminotransferase, EC 2.6.1.1
   alpha-Ketoglutarate, 2-Oxoglutarate + Aspartate + 0.0205236 prot_G00558 → Glutamate + Oxaloacetate  (chloroplast)
   Genes: ATCol_0_2G27900

55. L-Aspartate:2-oxoglutarate aminotransferase (reversible), EC 2.6.1.1
   Glutamate + Oxaloacetate + 0.0206248 prot_G00946 → alpha-Ketoglutarate, 2-Oxoglutarate + Aspartate  (chloroplast)
   Genes: ATCol_0_4G43050

56. L-Aspartate:2-oxoglutarate aminotransferase, EC 2.6.1.1
   alpha-Ketoglutarate, 2-Oxoglutarate + Aspartate + 0.0206248 prot_G00946 → Glutamate + Oxaloacetate  (chloroplast)
   Genes: ATCol_0_4G43050

Subsystem: Calvin-Benson cycle